Pathway: Lysine biosynthesis - Acidovorax sp. KKS102
KEGG pathway ack00300
Organism: Acidovorax sp. KKS102 (Prokaryotes > Bacteria > Betaproteobacteria > Acidovorax)
The steps and any description are KEGG's general ones. This genome's genes are matched to them by orthology.
Class: Metabolism > Amino acid metabolism

Lysine biosynthesis, succinyl-DAP pathway, aspartate => lysine (module M00016, complete in this genome):
1) L-Aspartate => 4-Phospho-L-aspartate. ATP + L-Aspartate <=> ADP + 4-Phospho-L-aspartate (R00480, EC 2.7.2.4). Catalysed by aspartate kinase: C380_11430.
2) 4-Phospho-L-aspartate => L-Aspartate 4-semialdehyde. L-Aspartate 4-semialdehyde + Orthophosphate + NADP+ <=> 4-Phospho-L-aspartate + NADPH + H+ (R02291, EC 1.2.1.11). Catalysed by aspartate-semialdehyde dehydrogenase: C380_07445.
3) L-Aspartate 4-semialdehyde => (2S,4S)-4-Hydroxy-2,3,4,5-tetrahydrodipicolinate. L-Aspartate 4-semialdehyde + Pyruvate <=> (2S,4S)-4-Hydroxy-2,3,4,5-tetrahydrodipicolinate + H2O (R10147, EC 4.3.3.7). Catalysed by 4-hydroxy-tetrahydrodipicolinate synthase: C380_07580, C380_08005.
4) (2S,4S)-4-Hydroxy-2,3,4,5-tetrahydrodipicolinate => 2,3,4,5-Tetrahydrodipicolinate. 2,3,4,5-Tetrahydrodipicolinate + NAD+ + H2O <=> (2S,4S)-4-Hydroxy-2,3,4,5-tetrahydrodipicolinate + NADH + H+ (R04198, EC 1.17.1.8). Catalysed by 4-hydroxy-tetrahydrodipicolinate reductase: C380_22445. Alternatively: 2,3,4,5-Tetrahydrodipicolinate + NADP+ + H2O <=> (2S,4S)-4-Hydroxy-2,3,4,5-tetrahydrodipicolinate + NADPH + H+ (R04199, EC 1.17.1.8). Catalysed by 4-hydroxy-tetrahydrodipicolinate reductase: C380_22445.
5) 2,3,4,5-Tetrahydrodipicolinate => N-Succinyl-2-L-amino-6-oxoheptanedioate. Succinyl-CoA + 2,3,4,5-Tetrahydrodipicolinate + H2O <=> CoA + N-Succinyl-2-L-amino-6-oxoheptanedioate (R04365, EC 2.3.1.117). Catalysed by 2,3,4,5-tetrahydropyridine-2,6-dicarboxylate N-succinyltransferase: C380_12240.
6) N-Succinyl-2-L-amino-6-oxoheptanedioate <=> N-Succinyl-LL-2,6-diaminoheptanedioate. N-Succinyl-LL-2,6-diaminoheptanedioate + 2-Oxoglutarate <=> N-Succinyl-2-L-amino-6-oxoheptanedioate + L-Glutamate (R04475, EC 2.6.1.17). Catalysed by acetylornithine/N-succinyldiaminopimelate aminotransferase: C380_18640; N-succinyldiaminopimelate aminotransferase: C380_12235.
7) N-Succinyl-LL-2,6-diaminoheptanedioate => LL-2,6-Diaminoheptanedioate. N-Succinyl-LL-2,6-diaminoheptanedioate + H2O <=> Succinate + LL-2,6-Diaminoheptanedioate (R02734, EC 3.5.1.18). Catalysed by succinyl-diaminopimelate desuccinylase: C380_05365, C380_12250.
8) LL-2,6-Diaminoheptanedioate <=> meso-2,6-Diaminoheptanedioate (R02735, EC 5.1.1.7). Catalysed by diaminopimelate epimerase: dapF (C380_03645).
9) meso-2,6-Diaminoheptanedioate => L-Lysine. meso-2,6-Diaminoheptanedioate <=> L-Lysine + CO2 (R00451, EC 4.1.1.20). Catalysed by diaminopimelate decarboxylase: C380_19140.

Further reactions:
  2-Oxoadipate <=> L-2-Aminoadipate. L-2-Aminoadipate + 2-Oxoglutarate <=> 2-Oxoadipate + L-Glutamate (R01939, EC 2.6.1.39). Catalysed by 2-aminoadipate transaminase: C380_15350, C380_20995.
  meso-2,6-Diaminoheptanedioate => UDP-N-acetylmuramoyl-L-alanyl-gamma-D-glutamyl-meso-2,6-diaminopimelate. ATP + UDP-N-acetylmuramoyl-L-alanyl-D-glutamate + meso-2,6-Diaminoheptanedioate <=> ADP + Orthophosphate + UDP-N-acetylmuramoyl-L-alanyl-gamma-D-glutamyl-meso-2,6-diaminopimelate (R02788, EC 6.3.2.13). Catalysed by UDP-N-acetylmuramoyl-L-alanyl-D-glutamate--2,6-diaminopimelate ligase: murE (C380_03725).
  UDP-N-acetylmuramoyl-L-alanyl-gamma-D-glutamyl-meso-2,6-diaminopimelate => UDP-N-acetylmuramoyl-L-alanyl-D-glutamyl-6-carboxy-L-lysyl-D-alanyl-D-alanine. ATP + UDP-N-acetylmuramoyl-L-alanyl-gamma-D-glutamyl-meso-2,6-diaminopimelate + D-Alanyl-D-alanine <=> ADP + Orthophosphate + UDP-N-acetylmuramoyl-L-alanyl-D-glutamyl-6-carboxy-L-lysyl-D-alanyl-D-alanine (R04617, EC 6.3.2.10). Catalysed by UDP-N-acetylmuramoyl-tripeptide--D-alanyl-D-alanine ligase: C380_03730; MurE/MurF fusion protein: murE.
  L-Homoserine <=> L-Aspartate 4-semialdehyde. L-Homoserine + NAD+ <=> L-Aspartate 4-semialdehyde + NADH + H+ (R01773, EC 1.1.1.3). Catalysed by homoserine dehydrogenase: C380_00085, C380_07550.
  L-Homoserine <=> L-Aspartate 4-semialdehyde. L-Homoserine + NADP+ <=> L-Aspartate 4-semialdehyde + NADPH + H+ (R01775, EC 1.1.1.3). Catalysed by homoserine dehydrogenase: C380_00085, C380_07550.

Modules complete in this genome:
  Lysine biosynthesis, succinyl-DAP pathway, aspartate => lysine (M00016)
